One subsystem of iMF721 4 April 2014 (combogenomics/SyntheticMicrobialLoop), a genome-scale metabolic model of an organism or community that the file does not name: 20 reactions and 20 genes.
The model file names no subsystems; reactions are grouped by the subsystem or pathway that their identifiers have in BiGG, VMH, KEGG or MetaCyc, so a group may be only a fragment of its pathway.

- L-Alanine + ATP + tRNA(Ala) + H+ => L-Alanyl-tRNA + PPi + AMP in the cytosol. Alanyl-tRNA synthetase (EC 6.1.1.7), encoded by PSHAa0532.
- H+ + L-Arginine + ATP + tRNA(Arg) => L-Arginyl-tRNA + PPi + AMP in the cytosol. L-Arginine:tRNA(Arg) ligase (AMP-forming) (EC 6.1.1.19), encoded by PSHAa0656.
- H+ + L-Asparagine + ATP + tRNA(Asn) => Asn-tRNA(Asn) + PPi + AMP in the cytosol. Asparagynil-tRNA synthetase (EC 6.1.1.22), encoded by PSHAa1616.
- ATP + L-Aspartate + tRNA(Asp) => PPi + AMP + Asp-tRNA(Asn) in the cytosol. L-Aspartate:tRNAAsp ligase (AMP-forming) (EC 6.1.1.23), encoded by PSHAa1616.
- H+ + L-Aspartate + ATP + tRNA(Asp) => L-Aspartyl-tRNA(Asp) + PPi + AMP in the cytosol. L-Aspartate:tRNA(Asp) ligase (AMP-forming) (EC 6.1.1.12, 6.1.1.23), encoded by PSHAa2065.
- H+ + L-Cysteine + ATP + tRNA(Cys) => L-Cysteinyl-tRNA(Cys) + PPi + AMP in the cytosol. L-Cysteine:tRNA(Cys) ligase (AMP-forming) (EC 6.1.1.16), encoded by PSHAa2065.
- H+ + L-Glutamine + ATP + tRNA(Gln) => Gln-tRNA(Gln) + PPi + AMP in the cytosol. L-Glutamine:tRNA(Gln) ligase (AMP-forming) (EC 6.1.1.18), encoded by PSHAa1642.
- H+ + Glycine + ATP + tRNA(Gly) => Glycyl-tRNA(Gly) + PPi + AMP in the cytosol. Glycine:tRNA(Gly) ligase (AMP-forming) (EC 6.1.1.14), encoded by PSHAa0005 and PSHAa0006.
- H+ + L-Histidine + ATP + tRNA(His) => L-Histidyl-tRNA(His) + PPi + AMP in the cytosol. Alanyl-tRNA synthetase (EC 6.1.1.21), encoded by PSHAb0137.
- H+ + L-Isoleucine + ATP + tRNA(Ile) => L-Isoleucyl-tRNA(Ile) + PPi + AMP in the cytosol. L-Isoleucine:tRNA(Ile) ligase (AMP-forming) (EC 6.1.1.5), encoded by PSHAa0918.
- H+ + L-Leucine + ATP + tRNA(Leu) => L-Leucyl-tRNA + PPi + AMP in the cytosol. L-Leucine:tRNA(Leu) ligase (AMP-forming) (EC 6.1.1.4), encoded by PSHAa1031.
- L-Lysine + ATP + tRNA(Lys) => L-Lysyl-tRNA + PPi + AMP in the cytosol. L-Lysine:cpd11917 ligase (AMP-forming) (EC 6.1.1.6), encoded by PSHAa0518.
- H+ + L-Methionine + ATP + tRNA(Met) => L-Methionyl-tRNA + PPi + AMP in the cytosol. L-Methionine:cpd11918 ligase (AMP-forming) (EC 6.1.1.10), encoded by PSHAa1317.
- H+ + L-Phenylalanine + ATP + tRNA(Phe) => L-Phenylalanyl-tRNA(Phe) + PPi + AMP in the cytosol. L-Phenylalanine:tRNA(Ala) ligase (AMP-forming) (EC 6.1.1.20), encoded by PSHAa1904 and PSHAa1903.
- H+ + L-Proline + ATP + tRNA(Pro) => L-Prolyl-tRNA(Pro) + PPi + AMP in the cytosol. L-Proline:tRNA(Pro) ligase (AMP-forming) (EC 6.1.1.15), encoded by PSHAa1623.
- L-Serine + ATP + tRNA(Ser) => L-Seryl-tRNA(Ser) + PPi + AMP in the cytosol. L-Serine:tRNA(Ser) ligase (AMP-forming) (EC 6.1.1.11), encoded by PSHAa1712.
- L-Threonine + ATP + tRNA(Thr) => L-Threonyl-tRNA(Thr) + PPi + AMP in the cytosol. L-Threonine:tRNA(Thr) ligase (AMP-forming) (EC 6.1.1.3), encoded by PSHAa1396.
- H+ + L-Tryptophan + ATP + tRNA(Trp) => L-Tryptophanyl-tRNA(Trp) + PPi + AMP in the cytosol. L-Tryptophan -tRNA(Trp) ligase (AMP-forming) (EC 6.1.1.2), encoded by PSHAa2708.
- H+ + L-Tyrosine + ATP + tRNA(Tyr) => L-Tyrosyl-tRNA(Tyr) + PPi + AMP in the cytosol. L-Tyrosine:tRNA(Tyr) ligase (AMP-forming) (EC 6.1.1.1), encoded by PSHAa2413.
- H+ + L-Valine + ATP + tRNA(Val) => L-Valyl-tRNA(Val) + PPi + AMP in the cytosol. L-Valine:tRNAVal ligase (AMP-forming) (EC 6.1.1.9), encoded by PSHAa2425.

Subsystem: Aminoacyl-tRNA biosynthesis